Tyrosine metabolism - Brucella suis VBI22
KEGG pathway bsv00350
Organism: Brucella suis VBI22 (Prokaryotes > Bacteria > Alphaproteobacteria > Brucella)
Derived from the reference map by orthology, which does not show that the pathway is active here.
Class: Metabolism > Amino acid metabolism

[Reactions]
- L-Tyrosine <=> 3-(4-Hydroxyphenyl)pyruvate. L-Tyrosine + 2-Oxoglutarate <=> 3-(4-Hydroxyphenyl)pyruvate + L-Glutamate (R00734, EC 2.6.1.1, 2.6.1.9). Catalysed by aspartate aminotransferase: aspC (BSVBI22_A1489); histidinol-phosphate aminotransferase: BSVBI22_A0631, hisC (BSVBI22_A1983).
- 2-Hydroxy-5-carboxymethylmuconate semialdehyde <=> 5-Carboxymethyl-2-hydroxymuconate. 2-Hydroxy-5-carboxymethylmuconate semialdehyde + NAD+ + H2O <=> 5-Carboxymethyl-2-hydroxymuconate + NADH + H+ (R04418, EC 1.2.1.60). Catalysed by 5-carboxymethyl-2-hydroxymuconic-semialdehyde dehydrogenase: BSVBI22_B1151.
- 5-Carboxymethyl-2-hydroxymuconate <=> 5-Carboxy-2-oxohept-3-enedioate (R04379, EC 5.3.3.10). Catalysed by 5-carboxymethyl-2-hydroxymuconate isomerase: hpcD (BSVBI22_B1152).
- 3-Fumarylpyruvate => Pyruvate + Fumarate. 3-Fumarylpyruvate + H2O <=> Fumarate + Pyruvate (R01085, EC 3.7.1.20). Catalysed by fumarylpyruvate hydrolase: BSVBI22_A0063.
- 2-Hydroxyhepta-2,4-dienedioate => 2,4-Dihydroxyhept-2-enedioate. 2-Hydroxyhepta-2,4-dienedioate + H2O <=> 2,4-Dihydroxyhept-2-enedioate (R06897, EC 4.2.1.-). Catalysed by 2-oxo-hept-3-ene-1,7-dioate hydratase: hpaH (BSVBI22_B1148).
- 2,4-Dihydroxyhept-2-enedioate => Succinate semialdehyde. Succinate semialdehyde + Pyruvate <=> 2,4-Dihydroxyhept-2-enedioate (R01647, EC 4.1.2.52). Catalysed by 4-hydroxy-2-oxoheptanedioate aldolase: BSVBI22_A0840, BSVBI22_B1146.
- Succinate semialdehyde => Succinate. Succinate semialdehyde + NAD+ + H2O <=> Succinate + NADH + H+ (R00713, EC 1.2.1.16). Catalysed by succinate-semialdehyde dehydrogenase / glutarate-semialdehyde dehydrogenase: gabD (BSVBI22_A1636), BSVBI22_B0395, BSVBI22_B1067.
- Succinate semialdehyde => Succinate. Succinate semialdehyde + NADP+ + H2O <=> Succinate + NADPH + H+ (R00714, EC 1.2.1.16, 1.2.1.79). Catalysed by succinate-semialdehyde dehydrogenase / glutarate-semialdehyde dehydrogenase: gabD, BSVBI22_B0395, BSVBI22_B1067.
- 2-Oxohept-3-enedioate => 2,4-Dihydroxyhept-2-enedioate. 2-Oxohept-3-enedioate + H2O <=> 2,4-Dihydroxyhept-2-enedioate (R04132, EC 4.2.1.-). Catalysed by 2-oxo-hept-3-ene-1,7-dioate hydratase: hpaH.
- 3,4-Dihydroxyphenylethyleneglycol <=> 3,4-Dihydroxymandelaldehyde. 3,4-Dihydroxyphenylethyleneglycol + NAD+ <=> 3,4-Dihydroxymandelaldehyde + NADH + H+ (R04880, EC 1.1.1.1). Catalysed by alcohol dehydrogenase, propanol-preferring: BSVBI22_A0203, BSVBI22_A1057.
